Lactobacillus homohiochii strain DSM 20571 (Tjmoutinho/Lactobacillus): Porphyrin and chlorophyll metabolism
Organism: Fructilactobacillus fructivorans
25 reactions and 3 genes.
The model file names no subsystems; reactions are grouped by the subsystem or pathway that their identifiers have in BiGG, VMH, KEGG or MetaCyc, so a group may be only a fragment of its pathway.

- 2 H+ + Cobalt-precorrin 8 ⇌ Cobyrinate in the cytosol. precorrin-8X methylmutase (EC 5.4.1.2, 5.4.99.60), encoded by 33961_._3_._peg_._1092.
- 2 H2O + 2 ATP + 2 L-Glutamine + Cobyrinate ⇌ 2 ADP + 2 Phosphate + 2 L-Glutamate + 2 H+ + Cob(II)yrinate diamide in the cytosol. cobyrinate:L-glutamine amido-ligase (ADP-forming) (EC 6.3.5.11), encoded by 33961_._3_._peg_._256.
- ATP + L-Glutamate + tRNA-Glu → PPi + AMP + H+ + L-Glutamyl-tRNA-Glu in the cytosol. L-Glutamate:tRNA(Glu) ligase (AMP-forming) (EC 6.1.1.17, 6.1.1.24), encoded by 33961_._3_._peg_._891.
- 4 ADP + 4 Phosphate + 4 L-Glutamate + 4 H+ + Adenosylcobyric acid → 4 H2O + 4 ATP + 4 L-Glutamine + Adenosyl cobyrinate diamide in the cytosol. adenosylcobyric acid synthase (glutamine-hydrolysing) (EC 6.3.5.10), no gene assigned.
- Triphosphate + Adenosyl cobyrinate diamide → ATP + H+ + Cob(I)yrinate diamide in the cytosol. ATP:cob(I)yrinic acid-a,c-diamide Cobeta-adenosyltransferase (EC 2.5.1.17), no gene assigned.
- 3 H+ + Precorrin 8 ⇌ Hydrogenobyrinate in the cytosol. Precorrin 8X 11,12-methylmutase (EC 5.4.1.2, 5.4.99.61), encoded by 33961_._3_._peg_._1092.
- ATP + H+ + Cobinamide → Triphosphate + Adenosyl cobinamide in the cytosol. ATP:cobinamide Cobeta-adenosyltransferase (EC 2.5.1.17), no gene assigned.
- H2O + Adenosyl cobinamide → 1-Aminopropan-2-ol + Adenosylcobyric acid in the cytosol. adenosylcobinamide amidohydrolase (EC 3.5.1.90), no gene assigned.
- GTP + Adenosyl cobinamide → GDP + H+ + Adenosyl cobinamide phosphate in the cytosol. rxn04413 (EC 2.7.1.156), no gene assigned.
- GTP + Adenosyl cobinamide phosphate → PPi + H+ + Adenosylcobinamide-GDP in the cytosol. Adenosyl cobinamide phosphate guanyltransferase (EC 2.7.7.62), no gene assigned.
- alpha-Ribazole + Adenosylcobinamide-GDP → H+ + GMP + Calomide in the cytosol. Adenosylcobalamin 5'-phosphate synthase (EC 2.7.8.26), no gene assigned.
- Heme + 2 H+ → Protoporphyrin + Fe2+ in the cytosol. protoheme ferro-lyase (protoporphyrin-forming) (EC 4.99.1.1), no gene assigned.
- 6 H2O + 2 Protoporphyrin → 3 O2 + 2 ProtoporphyrinogenIX in the cytosol. Protoporphyrinogen-IX:oxygen oxidoreductase (EC 1.3.3.4), no gene assigned.
- 2 H2O + 2 CO2 + ProtoporphyrinogenIX → O2 + 2 H+ + CoproporphyrinogenIII in the cytosol. Coproporphyrinogen:oxygen oxidoreductase(decarboxylating) (EC 1.3.3.3), no gene assigned.
- 4 CO2 + CoproporphyrinogenIII → 4 H+ + UroporphyrinogenIII in the cytosol. Uroporphyrinogen-III carboxy-lyase (EC 4.1.1.37), no gene assigned.
- 2 S-Adenosyl-L-methionine + UroporphyrinogenIII → 2 S-Adenosyl-homocysteine + H+ + Precorrin 2 in the cytosol. S-Adenosyl-L-methionine:uroporphyrin-III C-methyltransferase (EC 2.1.1.107), no gene assigned.
- S-Adenosyl-homocysteine + H+ + Cobalt-precorrin 5 → S-Adenosyl-L-methionine + Cobalt-precorrin 4 in the cytosol. cobalt-precorrin-4 methyltransferase (EC 2.1.1.133), no gene assigned.
- S-Adenosyl-homocysteine + Cobalt-precorrin 4 → S-Adenosyl-L-methionine + Cobalt-precorrin 3 in the cytosol. precorrin-3B C17-methyltransferase (EC 2.1.1.131), no gene assigned.
- NAD + Precorrin 2 → NADH + 2 H+ + Sirohydrochlorin in the cytosol. S-Adenosyl-L-methionine:uroporphyrin-III C-methyltransferase (EC 1.3.1.76), no gene assigned.
- Sirohydrochlorin + Fe2+ → 2 H+ + Siroheme in the cytosol. S-Adenosyl-L-methionine:uroporphyrin-III C-methyltransferase (EC 4.99.1.4), no gene assigned.
- Nicotinate ribonucleotide + Dimethylbenzimidazole → H+ + Niacin + alpha-Ribazole 5'-phosphate in the cytosol. Nicotinate-nucleotide:dimethylbenzimidazole phospho-D-ribosyltransferase (EC 2.4.2.21), no gene assigned.
- H2O + alpha-Ribazole 5'-phosphate → Phosphate + alpha-Ribazole in the cytosol. alpha-ribazole 5-phosphate phosphatase (EC 3.1.3.73), no gene assigned.
- NADP + Cobalt-precorrin 6B → NADPH + H+ + Cobalt-precorrin 6 in the cytosol. precorrin-6A reductase (EC 1.3.1.54), no gene assigned.
- 2 H+ + Cobalt-precorrin 2 → Co2+ + Sirohydrochlorin in the cytosol. sirohydrochlorin cobalt-lyase (EC 4.99.1.3), no gene assigned.
- 2 H2O + 4 fe3 → O2 + 4 H+ + 4 Fe2+ in the cytosol. Fe(II):oxygen oxidoreductase (EC 1.16.3.1), no gene assigned.